A KEGG organism pathway
Organism: Vibrio ziniensis (Prokaryotes > Bacteria > other Gammaproteobacteria > Vibrio)
Genes are placed on KEGG's reference pathway by orthology. The organism may not use every step.
Only part of this genome's gene assignments is listed here. (part 2 of 2)

## Further reactions
Anthraniloyl-CoA <=> 2-Methylquinolin-4-ol. Anthraniloyl-CoA + 2 Malonyl-CoA <=> 2-Methylquinolin-4-ol + 3 CO2 + 3 CoA (R12049, EC 2.3.1.-). Catalysed by acyl carrier protein: G5S32_09285.
Indoleglycerol phosphate <=> Indole. Indoleglycerol phosphate <=> Indole + D-Glyceraldehyde 3-phosphate (R02340, EC 4.2.1.20). Catalysed by tryptophan synthase alpha chain: trpA; tryptophan synthase beta chain: trpB.
L-Methionine <=> S-Adenosyl-L-methionine. Orthophosphate + Diphosphate + S-Adenosyl-L-methionine <=> ATP + L-Methionine + H2O (R00177, EC 2.5.1.6). Catalysed by S-adenosylmethionine synthetase: metK (G5S32_12615).
3-Methyl-2-oxobutanoic acid <=> 2-Dehydropantoate. 5,10-Methylenetetrahydrofolate + 3-Methyl-2-oxobutanoic acid + H2O <=> Tetrahydrofolate + 2-Dehydropantoate (R01226, EC 2.1.2.11). Catalysed by 3-methyl-2-oxobutanoate hydroxymethyltransferase: panB (G5S32_02460).
L-Aspartate <=> beta-Alanine. L-Aspartate <=> beta-Alanine + CO2 (R00489, EC 4.1.1.11). Catalysed by aspartate 1-decarboxylase: panP (G5S32_05075).
(R)-Pantoate + beta-Alanine <=> Pantothenate. ATP + (R)-Pantoate + beta-Alanine <=> AMP + Diphosphate + Pantothenate (R02473, EC 6.3.2.1). Catalysed by pantoate--beta-alanine ligase: panC (G5S32_02455).
L-Arogenate <=> L-Phenylalanine. L-Arogenate <=> L-Phenylalanine + H2O + CO2 (R00691, EC 4.2.1.51). Catalysed by chorismate mutase / prephenate dehydratase: pheA.
trans,trans-Farnesyl diphosphate <=> di-trans,poly-cis-Undecaprenyl diphosphate. trans,trans-Farnesyl diphosphate + 8 Isopentenyl diphosphate <=> di-trans,poly-cis-Undecaprenyl diphosphate + 8 Diphosphate (R06447, EC 2.5.1.31). Catalysed by undecaprenyl diphosphate synthase: uppS (G5S32_11235).
trans,trans-Farnesyl diphosphate <=> all-trans-Octaprenyl diphosphate. trans,trans-Farnesyl diphosphate + 5 Isopentenyl diphosphate <=> all-trans-Octaprenyl diphosphate + 5 Diphosphate (R09248, EC 2.5.1.90). Catalysed by octaprenyl-diphosphate synthase: ispB (G5S32_12845).
Acyl-carrier protein + Malonyl-CoA <=> Malonyl-[acyl-carrier protein]. Malonyl-CoA + Acyl-carrier protein <=> CoA + Malonyl-[acyl-carrier protein] (R01626, EC 2.3.1.39). Catalysed by [acyl-carrier-protein] S-malonyltransferase: fabD (G5S32_09870).
Acetyl-CoA <=> Malonyl-CoA. ATP + Acetyl-CoA + HCO3- <=> ADP + Orthophosphate + Malonyl-CoA (R00742, EC 6.4.1.2). Catalysed by acetyl-CoA carboxylase, biotin carboxylase subunit: accC (G5S32_13755); acetyl-CoA carboxylase carboxyl transferase subunit alpha: accA (G5S32_11175); acetyl-CoA carboxylase biotin carboxyl carrier protein: G5S32_13750.
Acetate <=> Acetyl-CoA. ATP + Acetate + CoA <=> AMP + Diphosphate + Acetyl-CoA (R00235, EC 6.2.1.1). Catalysed by acetyl-CoA synthetase: acs (G5S32_13735).
Propanoyl-CoA + Acetyl-CoA <=> 2-Methylacetoacetyl-CoA. Propanoyl-CoA + Acetyl-CoA <=> CoA + 2-Methylacetoacetyl-CoA (R00927, EC 2.3.1.16). Catalysed by acetyl-CoA acyltransferase: fadI, fadA.
Acetaldehyde <=> Acetate. Acetaldehyde + NADP+ + H2O <=> Acetate + NADPH + H+ (R00711, EC 1.2.1.-). Catalysed by aldehyde dehydrogenase: G5S32_16405.
Malonyl-CoA <=> Dodecanoyl-[acyl-carrier protein]. Malonyl-CoA + Acetyl-CoA <=> Dodecanoyl-[acyl-carrier protein] (R11671). Catalysed by [acyl-carrier-protein] S-malonyltransferase: fabD.
Oxaloacetate <=> Phosphoenolpyruvate. ATP + Oxaloacetate <=> ADP + Phosphoenolpyruvate + CO2 (R00341, EC 4.1.1.49). Catalysed by phosphoenolpyruvate carboxykinase (ATP): pckA (G5S32_00680).
Pyruvate <=> Phosphoenolpyruvate. ATP + Pyruvate <=> ADP + Phosphoenolpyruvate (R00200, EC 2.7.1.40). Catalysed by pyruvate kinase: pyk (G5S32_09790), pykF (G5S32_12545).
Pyruvate <=> Acetyl-CoA. Pyruvate + CoA + NAD+ <=> Acetyl-CoA + CO2 + NADH + H+ (R00209, EC 1.2.1.104). Catalysed by pyruvate dehydrogenase E1 component: aceE (G5S32_02415); dihydrolipoyl dehydrogenase: lpdA; pyruvate dehydrogenase E2 component (dihydrolipoyllysine-residue acetyltransferase): aceF (G5S32_02420).
4-Coumarate <=> 4-Hydroxystyrene. 4-Coumarate <=> 4-Hydroxystyrene + CO2 (R02952, EC 4.1.1.102). Catalysed by flavin prenyltransferase: G5S32_01625.
Sinapyl alcohol <=> Syringyl lignin (R03919, EC 1.11.1.21). Catalysed by catalase-peroxidase: katG (G5S32_00085), katG (G5S32_06720).
Coniferyl alcohol <=> Guaiacyl lignin (R02596, EC 1.11.1.21). Catalysed by catalase-peroxidase: katG.
4-Coumaryl alcohol <=> p-Hydroxyphenyl lignin (R04007, EC 1.11.1.21). Catalysed by catalase-peroxidase: katG.
Dimethylallyl diphosphate <=> tRNA containing 6-isopentenyladenosine. Dimethylallyl diphosphate + tRNA adenine <=> Diphosphate + tRNA containing 6-isopentenyladenosine (R01122, EC 2.5.1.75). Catalysed by tRNA dimethylallyltransferase: miaA (G5S32_13340).
Dimethylallyl diphosphate <=> 1-Hydroxy-2-methyl-2-butenyl 4-diphosphate. Dimethylallyl diphosphate + 2 Oxidized ferredoxin + H2O <=> 1-Hydroxy-2-methyl-2-butenyl 4-diphosphate + 2 Reduced ferredoxin + 2 H+ (R08210, EC 1.17.7.4). Catalysed by 4-hydroxy-3-methylbut-2-en-1-yl diphosphate reductase: ispH.
Menaquinone <=> Menaquinol. Menaquinone + H+ + NADH <=> Menaquinol + NAD+ (R02964, EC 1.6.5.2). Catalysed by NAD(P)H dehydrogenase (quinone): wrbA (G5S32_10760).
Phylloquinol <=> Phylloquinone. Phylloquinone + NADH + H+ <=> Phylloquinol + NAD+ (R03816, EC 1.6.5.2). Catalysed by NAD(P)H dehydrogenase (quinone): wrbA.
L-Valine <=> 3-Methyl-2-oxobutanoic acid. L-Valine + Pyruvate <=> 3-Methyl-2-oxobutanoic acid + L-Alanine (R01215, EC 2.6.1.66). Catalysed by alanine-synthesizing transaminase: G5S32_09720.
2-Oxoglutarate <=> Succinyl-CoA. 2-Oxoglutarate + CoA + NAD+ <=> Succinyl-CoA + CO2 + NADH + H+ (R08549, EC 1.2.1.105). Catalysed by 2-oxoglutarate dehydrogenase E1 component: sucA (G5S32_10405); dihydrolipoyl dehydrogenase: lpdA; 2-oxoglutarate dehydrogenase E2 component (dihydrolipoamide succinyltransferase): odhB (G5S32_10400).
L-Glutamate <=> 2-Oxoglutarate. 2 L-Glutamate + NADP+ <=> L-Glutamine + 2-Oxoglutarate + NADPH + H+ (R00114, EC 1.4.1.13). Catalysed by glutamate synthase (NADPH) large chain: gltB (G5S32_11835), gltB (G5S32_11845).
L-Glutamate <=> L-Glutamyl 5-phosphate. ATP + L-Glutamate <=> ADP + L-Glutamyl 5-phosphate (R00239, EC 2.7.2.11). Catalysed by glutamate 5-kinase: proB (G5S32_11320).
L-Glutamate <=> N-Acetyl-L-glutamate. Acetyl-CoA + L-Glutamate <=> CoA + N-Acetyl-L-glutamate (R00259, EC 2.3.1.1). Catalysed by argininosuccinate lyase / amino-acid N-acetyltransferase: argH; amino-acid N-acetyltransferase: argA (G5S32_11530).
N-Acetyl-L-glutamate <=> N-Acetyl-L-glutamate 5-phosphate. ATP + N-Acetyl-L-glutamate <=> ADP + N-Acetyl-L-glutamate 5-phosphate (R02649, EC 2.7.2.8). Catalysed by acetylglutamate kinase: argB (G5S32_01145).
Uroporphyrinogen I <=> Coproporphyrinogen I. Uroporphyrinogen I <=> Coproporphyrinogen I + 4 CO2 (R04972, EC 4.1.1.37). Catalysed by uroporphyrinogen decarboxylase: hemE.
Heme <=> Biliverdin-IX-delta. Heme + 3 Reduced acceptor + 3 Oxygen <=> Biliverdin-IX-delta + CO + Fe2+ + 3 Acceptor + 3 H2O (R11816, EC 1.14.99.58). Catalysed by heme oxygenase (biliverdin-IX-beta and delta-forming): hutZ (G5S32_12445).
3-Phospho-D-glycerate <=> 3-Phospho-D-glyceroyl phosphate. ATP + 3-Phospho-D-glycerate <=> ADP + 3-Phospho-D-glyceroyl phosphate (R01512, EC 2.7.2.3). Catalysed by phosphoglycerate kinase: G5S32_12580.
3-Phospho-D-glycerate <=> 3-Phosphonooxypyruvate. 3-Phospho-D-glycerate + NAD+ <=> 3-Phosphonooxypyruvate + NADH + H+ (R01513, EC 1.1.1.95). Catalysed by D-3-phosphoglycerate dehydrogenase / 2-oxoglutarate reductase: serA (G5S32_02100), G5S32_15410, G5S32_15635.
L-Serine <=> Pyruvate. L-Serine <=> Pyruvate + Ammonia (R00220, EC 4.3.1.17, 4.3.1.19). Catalysed by L-serine dehydratase: G5S32_08050; threonine dehydratase: ilvA (G5S32_00090).
L-Serine <=> O-Phospho-L-serine. O-Phospho-L-serine + H2O <=> L-Serine + Orthophosphate (R00582, EC 3.1.3.3). Catalysed by phosphoserine phosphatase: serB (G5S32_11685).
O-Phospho-L-serine <=> 3-Phosphonooxypyruvate. O-Phospho-L-serine + 2-Oxoglutarate <=> 3-Phosphonooxypyruvate + L-Glutamate (R04173, EC 2.6.1.52). Catalysed by phosphoserine aminotransferase: serC (G5S32_05120).
L-Homocysteine <=> L-Methionine. 5-Methyltetrahydrofolate + L-Homocysteine <=> Tetrahydrofolate + L-Methionine (R00946, EC 2.1.1.13). Catalysed by 5-methyltetrahydrofolate--homocysteine methyltransferase: metH (G5S32_13050).
2-(2'-Methylthio)ethylmalic acid <=> 3-(2'-Methylthio)ethylmalic acid (R08620, EC 4.2.1.170). Catalysed by 3-isopropylmalate/(R)-2-methylmalate dehydratase large subunit: leuC.
L-Homocysteine <=> L-Methionine. 5-Methyltetrahydropteroyltri-L-glutamate + L-Homocysteine <=> Tetrahydropteroyltri-L-glutamate + L-Methionine (R04405, EC 2.1.1.14). Catalysed by 5-methyltetrahydropteroyltriglutamate--homocysteine methyltransferase: metE (G5S32_05640).
2-Phospho-D-glycerate <=> Phosphoenolpyruvate. 2-Phospho-D-glycerate <=> Phosphoenolpyruvate + H2O (R00658, EC 4.2.1.11). Catalysed by enolase 1/2/3: eno (G5S32_02250).
2-Phospho-D-glycerate <=> 3-Phospho-D-glycerate (R01518, EC 5.4.2.12). Catalysed by 2,3-bisphosphoglycerate-independent phosphoglycerate mutase: gpmM (G5S32_13470).
Ammonia <=> L-Glutamine. L-Glutamine + H2O <=> L-Glutamate + Ammonia (R00256, EC 3.5.1.2, 6.3.5.5). Catalysed by glutaminase: glsB (G5S32_12705); carbamoyl-phosphate synthase large subunit: carB; carbamoyl-phosphate synthase small subunit: carA.
L-Proline <=> (S)-1-Pyrroline-5-carboxylate. L-Proline + Quinone <=> (S)-1-Pyrroline-5-carboxylate + Hydroquinone (R01253, EC 1.5.5.2). Catalysed by RHH-type transcriptional regulator, proline utilization regulon repressor / proline dehydrogenase / delta 1-pyrroline-5-carboxylate dehydrogenase: putA (G5S32_08805), putA (G5S32_17005).
ATP + Glycerol <=> ADP + sn-Glycerol 3-phosphate (R00847, EC 2.7.1.30). Catalysed by glycerol kinase: glpK (G5S32_09470), G5S32_21115.
CDP-diacylglycerol <=> Phosphatidylserine. CDP-diacylglycerol + L-Serine <=> CMP + Phosphatidylserine (R01800, EC 2.7.8.8). Catalysed by CDP-diacylglycerol---serine O-phosphatidyltransferase: pssA (G5S32_13590).
Phosphatidylserine <=> Phosphatidylethanolamine. Phosphatidylserine <=> Phosphatidylethanolamine + CO2 (R02055, EC 4.1.1.65). Catalysed by phosphatidylserine decarboxylase: psd (G5S32_13420).
1,2-Diacyl-sn-glycerol <=> Phosphatidate. ATP + 1,2-Diacyl-sn-glycerol <=> ADP + Phosphatidate (R02240, EC 2.7.1.107). Catalysed by diacylglycerol kinase (ATP): G5S32_18250.
ADP <=> ATP. ATP + NDP <=> ADP + Nucleoside triphosphate (R00331, EC 2.7.4.6). Catalysed by nucleoside-diphosphate kinase: ndk (G5S32_03330).
N-Acetyl-L-glutamate 5-semialdehyde <=> N-Acetyl-L-glutamate 5-phosphate. N-Acetyl-L-glutamate 5-semialdehyde + Orthophosphate + NADP+ <=> N-Acetyl-L-glutamate 5-phosphate + NADPH + H+ (R03443, EC 1.2.1.38). Catalysed by N-acetyl-gamma-glutamyl-phosphate reductase: argC (G5S32_01140).
sn-Glycerol 3-phosphate <=> Glycerone phosphate. sn-Glycerol 3-phosphate + NAD+ <=> Glycerone phosphate + NADH + H+ (R00842, EC 1.1.1.94). Catalysed by glycerol-3-phosphate dehydrogenase (NAD(P)+): gpsA (G5S32_01115).
sn-Glycerol 3-phosphate <=> Glycerone phosphate. sn-Glycerol 3-phosphate + NADP+ <=> Glycerone phosphate + NADPH + H+ (R00844, EC 1.1.1.94). Catalysed by glycerol-3-phosphate dehydrogenase (NAD(P)+): gpsA.
sn-Glycerol 3-phosphate <=> Glycerone phosphate. sn-Glycerol 3-phosphate + FAD <=> Glycerone phosphate + FADH2 (R00848, EC 1.1.5.3). Catalysed by glycerol-3-phosphate dehydrogenase: glpA (G5S32_09455); glycerol-3-phosphate dehydrogenase subunit B: glpB (G5S32_09450); glycerol-3-phosphate dehydrogenase subunit C: glpC (G5S32_09445).
sn-Glycerol 3-phosphate <=> 1-Acyl-sn-glycerol 3-phosphate. sn-Glycerol 3-phosphate + Acyl-CoA <=> 1-Acyl-sn-glycerol 3-phosphate + CoA (R00851, EC 2.3.1.15). Catalysed by glycerol-3-phosphate O-acyltransferase: plsB (G5S32_00530).
sn-Glycerol 3-phosphate <=> 1-Acyl-sn-glycerol 3-phosphate. Acyl phosphate + sn-Glycerol 3-phosphate <=> 1-Acyl-sn-glycerol 3-phosphate + Orthophosphate (R12241, EC 2.3.1.275). Catalysed by acyl phosphate:glycerol-3-phosphate acyltransferase: plsY (G5S32_12300).
2-Polyprenyl-6-methoxyphenol <=> 2-Polyprenyl-6-methoxy-1,4-benzoquinone. 2-Polyprenyl-6-methoxyphenol + Oxygen <=> 2-Polyprenyl-6-methoxy-1,4-benzoquinone + H2O (R08773, EC 1.14.13.-). Catalysed by 2-octaprenyl-6-methoxyphenol hydroxylase: ubiH.
2-Polyprenyl-6-methoxy-1,4-benzoquinone <=> 2-Polyprenyl-3-methyl-6-methoxy-1,4-benzoquinone. 2-Polyprenyl-6-methoxy-1,4-benzoquinone + S-Adenosyl-L-methionine <=> 2-Polyprenyl-3-methyl-6-methoxy-1,4-benzoquinone + S-Adenosyl-L-homocysteine (R08774). Catalysed by demethylmenaquinone methyltransferase / 2-methoxy-6-polyprenyl-1,4-benzoquinol methylase: ubiE.
D-Fructose 6-phosphate <=> D-Fructose 1,6-bisphosphate. ATP + D-Fructose 6-phosphate <=> ADP + D-Fructose 1,6-bisphosphate (R00756, EC 2.7.1.11). Catalysed by 6-phosphofructokinase 1: pfkA (G5S32_00915).
D-Fructose 1,6-bisphosphate <=> Glycerone phosphate + D-Glyceraldehyde 3-phosphate (R01068, EC 4.1.2.13). Catalysed by fructose-bisphosphate aldolase, class II: fbaA (G5S32_12575).
D-Glyceraldehyde 3-phosphate <=> Glycerone phosphate (R01015, EC 5.3.1.1). Catalysed by triosephosphate isomerase (TIM): tpiA (G5S32_01000).
D-Glyceraldehyde 3-phosphate <=> 3-Phospho-D-glyceroyl phosphate. D-Glyceraldehyde 3-phosphate + Orthophosphate + NAD+ <=> 3-Phospho-D-glyceroyl phosphate + NADH + H+ (R01061, EC 1.2.1.12). Catalysed by glyceraldehyde 3-phosphate dehydrogenase (phosphorylating): gap (G5S32_10035), G5S32_16220.
D-Glyceraldehyde 3-phosphate + D-Fructose 6-phosphate <=> D-Erythrose 4-phosphate + D-Xylulose 5-phosphate. D-Fructose 6-phosphate + D-Glyceraldehyde 3-phosphate <=> D-Erythrose 4-phosphate + D-Xylulose 5-phosphate (R01067, EC 2.2.1.1). Catalysed by transketolase: G5S32_21120, G5S32_21125.
D-Glyceraldehyde 3-phosphate + Sedoheptulose 7-phosphate <=> D-Xylulose 5-phosphate + D-Ribose 5-phosphate. Sedoheptulose 7-phosphate + D-Glyceraldehyde 3-phosphate <=> D-Ribose 5-phosphate + D-Xylulose 5-phosphate (R01641, EC 2.2.1.1). Catalysed by transketolase: G5S32_21120, G5S32_21125.
D-Ribose 5-phosphate <=> D-Ribulose 5-phosphate (R01056, EC 5.3.1.6). Catalysed by ribose 5-phosphate isomerase A: rpiA (G5S32_02105).
D-Glyceraldehyde 3-phosphate + Sedoheptulose 7-phosphate <=> D-Erythrose 4-phosphate + D-Fructose 6-phosphate. Sedoheptulose 7-phosphate + D-Glyceraldehyde 3-phosphate <=> D-Erythrose 4-phosphate + D-Fructose 6-phosphate (R08575, EC 2.2.1.2). Catalysed by transaldolase: tal (G5S32_20825).
D-Fructose 6-phosphate <=> D-Fructose 1,6-bisphosphate. D-Fructose 1,6-bisphosphate + H2O <=> D-Fructose 6-phosphate + Orthophosphate (R00762, EC 3.1.3.11). Catalysed by fructose-1,6-bisphosphatase II: glpX (G5S32_00920); fructose-1,6-bisphosphatase I: fbp (G5S32_01615).
2-Oxoadipate <=> Glutaryl-CoA. 2-Oxoadipate + CoA + NAD+ <=> Glutaryl-CoA + CO2 + NADH + H+ (R01933, EC 1.2.1.-). Catalysed by dihydrolipoyl dehydrogenase: lpdA; 2-oxoglutarate dehydrogenase E2 component (dihydrolipoamide succinyltransferase): odhB.
Indole <=> L-Tryptophan. L-Serine + Indole <=> L-Tryptophan + H2O (R00674, EC 4.2.1.20). Catalysed by tryptophan synthase alpha chain: trpA; tryptophan synthase beta chain: trpB.
Urea <=> Urea-1-carboxylate. ATP + Urea + HCO3- <=> ADP + Orthophosphate + Urea-1-carboxylate (R00774, EC 6.3.4.6). Catalysed by urea/guanidine carboxylase: uca (G5S32_06705).
Urea-1-carboxylate <=> CO2. Urea-1-carboxylate + H2O <=> 2 CO2 + 2 Ammonia (R00005, EC 3.5.1.54). Catalysed by allophanate hydrolase: atzF (G5S32_06710).
L-Arginine <=> Agmatine. L-Arginine <=> Agmatine + CO2 (R00566, EC 4.1.1.19). Catalysed by arginine decarboxylase: speA (G5S32_19070).
Agmatine <=> Putrescine. Agmatine + H2O <=> Putrescine + Urea (R01157, EC 3.5.3.11). Catalysed by agmatinase: speB (G5S32_19075).
Agmatine <=> N-Carbamoylputrescine. Agmatine + H2O <=> N-Carbamoylputrescine + Ammonia (R01416, EC 3.5.3.12). Catalysed by agmatine deiminase: aguA (G5S32_06675).
Prephenate <=> 3-(4-Hydroxyphenyl)pyruvate. Prephenate + NAD+ <=> 3-(4-Hydroxyphenyl)pyruvate + CO2 + NADH + H+ (R01728, EC 1.3.1.12). Catalysed by chorismate mutase / prephenate dehydrogenase: tyrA.
Isocitrate <=> Oxalosuccinate. Isocitrate + NADP+ <=> Oxalosuccinate + NADPH + H+ (R01899, EC 1.1.1.42). Catalysed by isocitrate dehydrogenase: G5S32_08955.
Oxalosuccinate <=> 2-Oxoglutarate. Oxalosuccinate <=> 2-Oxoglutarate + CO2 (R00268, EC 1.1.1.42). Catalysed by isocitrate dehydrogenase: G5S32_08955.
(S)-Malate <=> Oxaloacetate. (S)-Malate + Quinone <=> Oxaloacetate + Hydroquinone (R00361, EC 1.1.5.4). Catalysed by malate dehydrogenase (quinone): mqo (G5S32_20110).
D-Glucose 1-phosphate <=> alpha-D-Glucose 6-phosphate (R00959, EC 5.4.2.2). Catalysed by phosphoglucomutase: pgm (G5S32_10445).
alpha-D-Glucose 6-phosphate <=> beta-D-Glucose 6-phosphate (R02739, EC 5.1.3.15, 5.3.1.9). Catalysed by glucose-6-phosphate 1-epimerase: G5S32_10040; glucose-6-phosphate isomerase: pgi (G5S32_13210).
beta-D-Glucose 6-phosphate <=> D-Glucono-1,5-lactone 6-phosphate. beta-D-Glucose 6-phosphate + NADP+ <=> D-Glucono-1,5-lactone 6-phosphate + NADPH + H+ (R02736, EC 1.1.1.363, 1.1.1.49). Catalysed by glucose-6-phosphate 1-dehydrogenase: G5S32_19015.
D-Glucono-1,5-lactone 6-phosphate <=> 6-Phospho-D-gluconate. D-Glucono-1,5-lactone 6-phosphate + H2O <=> 6-Phospho-D-gluconate (R02035, EC 3.1.1.31). Catalysed by 6-phosphogluconolactonase: pgl (G5S32_19010); 6-phosphogluconolactonase: G5S32_21160.
6-Phospho-D-gluconate <=> D-Ribulose 5-phosphate. 6-Phospho-D-gluconate + NADP+ <=> D-Ribulose 5-phosphate + CO2 + NADPH + H+ (R01528, EC 1.1.1.44). Catalysed by 6-phosphogluconate dehydrogenase: gnd (G5S32_19005).
6-Phospho-D-gluconate <=> D-Ribulose 5-phosphate. 6-Phospho-D-gluconate + NAD+ <=> D-Ribulose 5-phosphate + CO2 + NADH + H+ (R10221, EC 1.1.1.343). Catalysed by 6-phosphogluconate dehydrogenase: gnd.
beta-D-Glucose 6-phosphate <=> D-Glucono-1,5-lactone 6-phosphate. beta-D-Glucose 6-phosphate + NAD+ <=> D-Glucono-1,5-lactone 6-phosphate + NADH + H+ (R10907, EC 1.1.1.363). Catalysed by glucose-6-phosphate 1-dehydrogenase: G5S32_19015.
alpha-D-Glucose 6-phosphate <=> beta-D-Fructose 6-phosphate (R02740, EC 5.3.1.9). Catalysed by glucose-6-phosphate isomerase: pgi.
alpha-D-Glucose 6-phosphate <=> D-Fructose 6-phosphate (R13199, EC 5.3.1.9). Catalysed by glucose-6-phosphate isomerase: pgi.
D-Glucose 1-phosphate <=> D-Glucose 6-phosphate (R08639, EC 5.4.2.2). Catalysed by phosphoglucomutase: pgm.
D-Glucose 6-phosphate <=> D-Fructose 6-phosphate (R00771, EC 5.3.1.9). Catalysed by glucose-6-phosphate isomerase: pgi.
1D-myo-Inositol 3-phosphate <=> myo-Inositol. 1D-myo-Inositol 3-phosphate + H2O <=> myo-Inositol + Orthophosphate (R01187, EC 3.1.3.25). Catalysed by myo-inositol-1(or 4)-monophosphatase: suhB (G5S32_03275).
Starch <=> D-Glucose 1-phosphate. Starch + Orthophosphate <=> Amylose + D-Glucose 1-phosphate (R02111, EC 2.4.1.1). Catalysed by glycogen phosphorylase: G5S32_16845; 4-alpha-glucanotransferase: malQ (G5S32_16840); pullulanase: pulA (G5S32_19195).
Starch <=> Maltose + Dextrin. Starch <=> Dextrin + Maltose (R02112, EC 3.2.1.1). Catalysed by alpha-amylase: G5S32_17220, G5S32_18560.
Maltodextrin <=> Maltose. Maltodextrin + H2O <=> Maltose (R11262, EC 3.2.1.1). Catalysed by alpha-amylase: G5S32_17220, G5S32_18560.
L-Homoserine <=> O-Succinyl-L-homoserine. Succinyl-CoA + L-Homoserine <=> CoA + O-Succinyl-L-homoserine (R01777, EC 2.3.1.46). Catalysed by homoserine O-succinyltransferase/O-acetyltransferase: metA (G5S32_06130).
O-Succinyl-L-homoserine <=> Succinate + L-Cystathionine. O-Succinyl-L-homoserine + L-Cysteine <=> L-Cystathionine + Succinate (R03260, EC 2.5.1.48). Catalysed by cystathionine gamma-synthase: G5S32_00940.
Succinate <=> Succinyl-CoA. ATP + Succinate + CoA <=> ADP + Orthophosphate + Succinyl-CoA (R00405, EC 6.2.1.5). Catalysed by succinyl-CoA synthetase alpha subunit: sucD (G5S32_10390); succinyl-CoA synthetase beta subunit: sucC (G5S32_10395).
Succinate <=> Fumarate. Quinone + Succinate <=> Hydroquinone + Fumarate (R02164, EC 1.3.5.1). Catalysed by succinate dehydrogenase flavoprotein subunit: sdhA (G5S32_10415); succinate dehydrogenase iron-sulfur subunit: G5S32_10410; succinate dehydrogenase cytochrome b subunit: sdhC (G5S32_10425); succinate dehydrogenase membrane anchor subunit: sdhD (G5S32_10420); succinate dehydrogenase flavoprotein subunit: frdA (G5S32_01095); succinate dehydrogenase iron-sulfur subunit: G5S32_01090; succinate dehydrogenase subunit C: frdC (G5S32_01085); succinate dehydrogenase subunit D: frdD (G5S32_01080).
L-Threonine <=> Glycine. L-Threonine <=> Glycine + Acetaldehyde (R00751, EC 4.1.2.48). Catalysed by threonine aldolase: ltaE (G5S32_20600).
L-Threonine <=> 2-Oxobutanoate. L-Threonine <=> 2-Oxobutanoate + Ammonia (R00996, EC 4.3.1.19). Catalysed by threonine dehydratase: ilvA.
Fe-coproporphyrin III <=> Coproporphyrin III. Fe-coproporphyrin III + 2 H+ <=> Coproporphyrin III + Fe2+ (R11329, EC 4.99.1.9). Catalysed by protoporphyrin/coproporphyrin ferrochelatase: hemH.
Aminofructose 6-phosphate <=> Iminoerythrose 4-phosphate. Aminofructose 6-phosphate + D-Ribose 5-phosphate <=> Iminoerythrose 4-phosphate + Sedoheptulose 7-phosphate (R06590, EC 2.2.1.1). Catalysed by transketolase: G5S32_21120, G5S32_21125.
AMP <=> ADP. ATP + AMP <=> 2 ADP (R00127, EC 2.7.4.3). Catalysed by adenylate kinase: adk (G5S32_04085).
IMP <=> 1-(5'-Phosphoribosyl)-5-formamido-4-imidazolecarboxamide. IMP + H2O <=> 1-(5'-Phosphoribosyl)-5-formamido-4-imidazolecarboxamide (R01127, EC 3.5.4.10). Catalysed by phosphoribosylaminoimidazolecarboxamide formyltransferase / IMP cyclohydrolase: purH (G5S32_13795).
IMP <=> Xanthosine 5'-phosphate. IMP + NAD+ + H2O <=> Xanthosine 5'-phosphate + NADH + H+ (R01130, EC 1.1.1.205). Catalysed by IMP dehydrogenase: guaB (G5S32_03395).
Xanthosine 5'-phosphate <=> Xanthine. Xanthosine 5'-phosphate + Diphosphate <=> Xanthine + 5-Phospho-alpha-D-ribose 1-diphosphate (R02142, EC 2.4.2.22, 2.4.2.8). Catalysed by hypoxanthine phosphoribosyltransferase: hpt (G5S32_02435); xanthine phosphoribosyltransferase: gpt (G5S32_11335).
Xanthosine 5'-phosphate <=> Xanthosine. Xanthosine 5'-phosphate + H2O <=> Xanthosine + Orthophosphate (R02719, EC 3.1.3.5). Catalysed by 5'/3'-nucleotidase: surE (G5S32_12260).
Xanthosine <=> Xanthine. Xanthosine + Orthophosphate <=> Xanthine + alpha-D-Ribose 1-phosphate (R02297, EC 2.4.2.1). Catalysed by purine-nucleoside phosphorylase: deoD (G5S32_11695), deoD (G5S32_16680).
L-Asparagine <=> L-Aspartate. L-Asparagine + H2O <=> L-Aspartate + Ammonia (R00485, EC 3.5.1.1). Catalysed by L-asparaginase: ansA (G5S32_10015); L-asparaginase / beta-aspartyl-peptidase: G5S32_01320.
Sulfate <=> Adenylyl sulfate. ATP + Sulfate <=> Diphosphate + Adenylyl sulfate (R00529, EC 2.7.7.4). Catalysed by sulfate adenylyltransferase subunit 1: cysN (G5S32_01535), cysN (G5S32_13980); sulfate adenylyltransferase subunit 2: cysD (G5S32_01530), cysD (G5S32_14000).
L-Asparagine <=> L-Aspartate. ATP + L-Aspartate + L-Glutamine + H2O <=> AMP + Diphosphate + L-Asparagine + L-Glutamate (R00578, EC 6.3.5.4). Catalysed by asparagine synthase (glutamine-hydrolysing): asnB (G5S32_04105), G5S32_21425.
N-Acetylornithine <=> L-Ornithine. N-Acetylornithine + H2O <=> Acetate + L-Ornithine (R00669, EC 3.5.1.16). Catalysed by acetylornithine deacetylase: argE (G5S32_01135).
(S)-Lactate <=> Pyruvate. (S)-Lactate + NAD+ <=> Pyruvate + NADH + H+ (R00703, EC 1.1.1.27). Catalysed by L-lactate dehydrogenase: G5S32_07425.
Ethanol <=> Acetaldehyde. Ethanol + NAD+ <=> Acetaldehyde + NADH + H+ (R00754, EC 1.1.1.1). Catalysed by acetaldehyde dehydrogenase / alcohol dehydrogenase: adhE (G5S32_04430).
5-Phosphoribosylamine <=> 5-Phospho-alpha-D-ribose 1-diphosphate. 5-Phosphoribosylamine + Diphosphate + L-Glutamate <=> L-Glutamine + 5-Phospho-alpha-D-ribose 1-diphosphate + H2O (R01072, EC 2.4.2.14). Catalysed by amidophosphoribosyltransferase: purF (G5S32_04165).
Butanoyl-CoA <=> Crotonoyl-CoA. Butanoyl-CoA + NAD+ <=> Crotonoyl-CoA + NADH + H+ (R01171, EC 1.3.1.44). Catalysed by enoyl-[acyl-carrier protein] reductase / trans-2-enoyl-CoA reductase (NAD+): G5S32_05050, G5S32_19415.
alpha-D-Glucose <=> beta-D-Glucose (R01602, EC 5.1.3.3). Catalysed by aldose 1-epimerase: galM (G5S32_02850).
(S)-3-Hydroxybutanoyl-CoA <=> Acetoacetyl-CoA. (S)-3-Hydroxybutanoyl-CoA + NAD+ <=> Acetoacetyl-CoA + NADH + H+ (R01975, EC 1.1.1.35). Catalysed by 3-hydroxyacyl-CoA dehydrogenase / enoyl-CoA hydratase / 3-hydroxybutyryl-CoA epimerase: fadJ (G5S32_04360); 3-hydroxyacyl-CoA dehydrogenase / enoyl-CoA hydratase / 3-hydroxybutyryl-CoA epimerase / enoyl-CoA isomerase: fadB (G5S32_14775).
N-Acetylornithine <=> N-Acetyl-L-glutamate 5-semialdehyde. N-Acetylornithine + 2-Oxoglutarate <=> N-Acetyl-L-glutamate 5-semialdehyde + L-Glutamate (R02283, EC 2.6.1.11). Catalysed by acetylornithine/N-succinyldiaminopimelate aminotransferase: G5S32_01250.
(S)-3-Hydroxybutanoyl-CoA <=> Crotonoyl-CoA. (S)-3-Hydroxybutanoyl-CoA <=> Crotonoyl-CoA + H2O (R03026, EC 4.2.1.17). Catalysed by 3-hydroxyacyl-CoA dehydrogenase / enoyl-CoA hydratase / 3-hydroxybutyryl-CoA epimerase: fadJ; 3-hydroxyacyl-CoA dehydrogenase / enoyl-CoA hydratase / 3-hydroxybutyryl-CoA epimerase / enoyl-CoA isomerase: fadB.
5-Phosphoribosylamine <=> 5'-Phosphoribosylglycinamide. ATP + 5-Phosphoribosylamine + Glycine <=> ADP + Orthophosphate + 5'-Phosphoribosylglycinamide (R04144, EC 6.3.4.13). Catalysed by phosphoribosylamine---glycine ligase: purD (G5S32_13800).
5'-Phosphoribosylglycinamide <=> 5'-Phosphoribosyl-N-formylglycinamide. 10-Formyltetrahydrofolate + 5'-Phosphoribosylglycinamide <=> Tetrahydrofolate + 5'-Phosphoribosyl-N-formylglycinamide (R04325, EC 2.1.2.2). Catalysed by phosphoribosylglycinamide formyltransferase 1: purN (G5S32_11100).
5'-Phosphoribosyl-N-formylglycinamide <=> 2-(Formamido)-N1-(5'-phosphoribosyl)acetamidine. ATP + 5'-Phosphoribosyl-N-formylglycinamide + L-Glutamine + H2O <=> ADP + Orthophosphate + 2-(Formamido)-N1-(5'-phosphoribosyl)acetamidine + L-Glutamate (R04463, EC 6.3.5.3). Catalysed by phosphoribosylformylglycinamidine synthase: purL (G5S32_03630).
2-(Formamido)-N1-(5'-phosphoribosyl)acetamidine <=> Aminoimidazole ribotide. ATP + 2-(Formamido)-N1-(5'-phosphoribosyl)acetamidine <=> ADP + Orthophosphate + Aminoimidazole ribotide (R04208, EC 6.3.3.1). Catalysed by phosphoribosylformylglycinamidine cyclo-ligase: purM (G5S32_11095).
5-Carboxyamino-1-(5-phospho-D-ribosyl)imidazole <=> 1-(5-Phospho-D-ribosyl)-5-amino-4-imidazolecarboxylate (R07405, EC 5.4.99.18). Catalysed by 5-(carboxyamino)imidazole ribonucleotide mutase: purE (G5S32_00210).
1-(5'-Phosphoribosyl)-5-amino-4-(N-succinocarboxamide)-imidazole <=> 1-(5'-Phosphoribosyl)-5-amino-4-imidazolecarboxamide. 1-(5'-Phosphoribosyl)-5-amino-4-(N-succinocarboxamide)-imidazole <=> Fumarate + 1-(5'-Phosphoribosyl)-5-amino-4-imidazolecarboxamide (R04559, EC 4.3.2.2). Catalysed by adenylosuccinate lyase: purB (G5S32_09045).
1-(5'-Phosphoribosyl)-5-amino-4-imidazolecarboxamide <=> 1-(5'-Phosphoribosyl)-5-formamido-4-imidazolecarboxamide. 10-Formyltetrahydrofolate + 1-(5'-Phosphoribosyl)-5-amino-4-imidazolecarboxamide <=> Tetrahydrofolate + 1-(5'-Phosphoribosyl)-5-formamido-4-imidazolecarboxamide (R04560, EC 2.1.2.3). Catalysed by phosphoribosylaminoimidazolecarboxamide formyltransferase / IMP cyclohydrolase: purH.
5'-Phosphoribosylglycinamide <=> 5'-Phosphoribosyl-N-formylglycinamide. Formate + ATP + 5'-Phosphoribosylglycinamide <=> ADP + Orthophosphate + 5'-Phosphoribosyl-N-formylglycinamide (R06974, EC 6.3.1.21). Catalysed by phosphoribosylglycinamide formyltransferase 2: purT (G5S32_05990).
(2S,3S)-3-Hydroxy-2-methylbutanoyl-CoA <=> 2-Methylacetoacetyl-CoA. (2S,3S)-3-Hydroxy-2-methylbutanoyl-CoA + NAD+ <=> 2-Methylacetoacetyl-CoA + NADH + H+ (R04203, EC 1.1.1.35). Catalysed by 3-hydroxyacyl-CoA dehydrogenase / enoyl-CoA hydratase / 3-hydroxybutyryl-CoA epimerase: fadJ; 3-hydroxyacyl-CoA dehydrogenase / enoyl-CoA hydratase / 3-hydroxybutyryl-CoA epimerase / enoyl-CoA isomerase: fadB.
(2S,3S)-3-Hydroxy-2-methylbutanoyl-CoA <=> 2-Methylbut-2-enoyl-CoA. (2S,3S)-3-Hydroxy-2-methylbutanoyl-CoA <=> 2-Methylbut-2-enoyl-CoA + H2O (R04204, EC 4.2.1.17). Catalysed by 3-hydroxyacyl-CoA dehydrogenase / enoyl-CoA hydratase / 3-hydroxybutyryl-CoA epimerase: fadJ; 3-hydroxyacyl-CoA dehydrogenase / enoyl-CoA hydratase / 3-hydroxybutyryl-CoA epimerase / enoyl-CoA isomerase: fadB.
2-Octaprenyl-6-methoxy-1,4-benzoquinone <=> 2-Octaprenyl-3-methyl-6-methoxy-1,4-benzoquinone. 2-Octaprenyl-6-methoxy-1,4-benzoquinone + S-Adenosyl-L-methionine <=> 2-Octaprenyl-3-methyl-6-methoxy-1,4-benzoquinone + S-Adenosyl-L-homocysteine (R04990). Catalysed by demethylmenaquinone methyltransferase / 2-methoxy-6-polyprenyl-1,4-benzoquinol methylase: ubiE.
2-Octaprenyl-3-methyl-5-hydroxy-6-methoxy-1,4-benzoquinone <=> Ubiquinone-8. 2-Octaprenyl-3-methyl-5-hydroxy-6-methoxy-1,4-benzoquinone + S-Adenosyl-L-methionine <=> Ubiquinone-8 + S-Adenosyl-L-homocysteine (R05614, EC 2.1.1.64). Catalysed by 2-polyprenyl-6-hydroxyphenyl methylase / 3-demethylubiquinone-9 3-methyltransferase: ubiG.
UDP-glucose <=> D-Glucose 1-phosphate. UTP + D-Glucose 1-phosphate <=> Diphosphate + UDP-glucose (R00289, EC 2.7.7.9). Catalysed by UTP--glucose-1-phosphate uridylyltransferase: galU (G5S32_13025).
Sucrose <=> D-Fructose. Sucrose + H2O <=> D-Fructose + D-Glucose (R00801, EC 3.2.1.26). Catalysed by beta-fructofuranosidase: G5S32_09365.
Enzyme N6-(dihydrolipoyl)lysine + NAD+ <=> Enzyme N6-(lipoyl)lysine + NADH + H+ (R07618, EC 1.8.1.4). Catalysed by dihydrolipoyl dehydrogenase: lpdA.
Sinigrin-6-phosphate + H2O <=> Allyl isothiocyanate + Sulfate + D-Glucose 6-phosphate (R13792, EC 3.2.1.86). Catalysed by 6-phospho-beta-glucosidase: G5S32_09580, ascB (G5S32_17370).

## Other genes on the map
glpE (G5S32_00505): thiosulfate sulfurtransferase [K02439; EC 2.8.1.1]
plsX (G5S32_09880): phosphate acyltransferase [K03621; EC 2.3.1.274]
aguB (G5S32_06665): N-carbamoylputrescine amidase [K12251; EC 3.5.1.53]

The pathway described above: Biosynthesis of secondary metabolites - Vibrio ziniensis
KEGG pathway vzi01110

## Modules complete in this genome
Valine/isoleucine biosynthesis, pyruvate => valine / 2-oxobutanoate => isoleucine (M00019)
Cysteine biosynthesis, serine => cysteine (M00021)
Shikimate pathway, phosphoenolpyruvate + erythrose-4P => chorismate (M00022)
Tryptophan biosynthesis, chorismate => tryptophan (M00023)
Phenylalanine biosynthesis, chorismate => phenylpyruvate => phenylalanine (M00024)
Riboflavin biosynthesis, plants and bacteria, GTP => riboflavin/FMN/FAD (M00125)
Histidine biosynthesis, PRPP => histidine (M00026)
Glyoxylate cycle (M00012)
Menaquinone biosynthesis, chorismate (+ polyprenyl-PP) => menaquinol (M00116)
Ubiquinone biosynthesis, prokaryotes, chorismate (+ polyprenyl-PP) => ubiquinol (M00117)
Threonine biosynthesis, aspartate => homoserine => threonine (M00018)
Heme biosynthesis, plants and bacteria, glutamate => heme (M00121)
Leucine biosynthesis, 2-oxoisovalerate => 2-oxoisocaproate (M00432)
dTDP-L-Rha biosynthesis, Glc-1P => dTDP-L-Rha (M00793)
